One subsystem of HepG2_ecModel_protConstrained (SysBioChalmers/EnzymeConstrained_humanModels), a genome-scale metabolic model of an organism or community that the file does not name: 15144 reactions and 1271 genes (part 51 of 68).
The model file names no subsystems; reactions are grouped by the subsystem or pathway that their identifiers have in BiGG, VMH, KEGG or MetaCyc, so a group may be only a fragment of its pathway.

reaction | equation | compartment | EC | gene rule | PMID
(No14) | 2.02758e-07 prot_P09210 [extracellular] + pmet_HMR_2106 [cytosol] → 2-hydroxy-17beta-estradiol-4-S-glutathione [cytosol] | several | - | - | -
(No14) | 2.02758e-07 prot_P09210 [extracellular] + pmet_HMR_2107 [mitochondria] → 2-hydroxy-17beta-estradiol-4-S-glutathione [mitochondria] | several | - | - | -
(No14) | 2.02758e-07 prot_P09210 [extracellular] + pmet_HMR_2108 [endoplasmic reticulum] → 2-hydroxy-17beta-estradiol-4-S-glutathione [endoplasmic reticulum] | several | - | - | -
(No14) | 2.02758e-07 prot_P09210 [extracellular] + pmet_HMR_2109 [peroxisome] → 2-hydroxy-17beta-estradiol-4-S-glutathione [peroxisome] | several | - | - | -
(No14) | 2.02758e-07 prot_P09210 [extracellular] + pmet_HMR_2110 [cytosol] → 2-hydroxy-17beta-estradiol-1-S-glutathione [cytosol] | several | - | - | -
(No14) | 2.02758e-07 prot_P09210 [extracellular] + pmet_HMR_2111 [mitochondria] → 2-hydroxy-17beta-estradiol-1-S-glutathione [mitochondria] | several | - | - | -
(No14) | 2.02758e-07 prot_P09210 [extracellular] + pmet_HMR_2112 [endoplasmic reticulum] → 2-hydroxy-17beta-estradiol-1-S-glutathione [endoplasmic reticulum] | several | - | - | -
(No14) | 2.02758e-07 prot_P09210 [extracellular] + pmet_HMR_2113 [peroxisome] → 2-hydroxy-17beta-estradiol-1-S-glutathione [peroxisome] | several | - | - | -
(No15) | 2.02758e-07 prot_P09210 [extracellular] + pmet_HMR_1367 [cytosol] → S-(PGJ2)-glutathione [cytosol] | several | - | - | -
(No14) | 2.02758e-07 prot_P09210 [extracellular] + pmet_HMR_1370 [cytosol] → S-(PGA2)-glutathione [cytosol] | several | - | - | -
(No14) | 2.02758e-07 prot_P09210 [extracellular] + pmet_HMR_1379 [cytosol] → S-(9-deoxy-delta9,12-PGD2)-glutathione [cytosol] | several | - | - | -
(No14) | 2.02758e-07 prot_P09210 [extracellular] + pmet_HMR_1384 [cytosol] → S-(9-deoxy-delta12-PGD2)-glutathione [cytosol] | several | - | - | -
(No14) | 2.02758e-07 prot_P09210 [extracellular] + pmet_HMR_1398 [cytosol] → S-(PGA1)-glutathione [cytosol] | several | - | - | -
(No13) | 2.89352e-08 prot_P09210 [extracellular] + pmet_HMR_6995 [cytosol] → benzo[a]pyrene-4,5-oxide [cytosol] + GSH [cytosol] | several | - | - | -
(No13) | 2.02758e-07 prot_P09210 [extracellular] + pmet_HMR_6998 [cytosol] → 7,8-dihydro-7-hydroxy-8-S-glutathionyl-benzo[a]pyrene [cytosol] + H2O [cytosol] | several | - | - | -
(No13) | 2.02758e-07 prot_P09210 [extracellular] + pmet_HMR_7003 [cytosol] → (1R)-hydroxy-(2R)-glutathionyl-1,2-dihydronaphthalene [cytosol] | several | - | - | -
(No13) | 2.02758e-07 prot_P09210 [extracellular] + pmet_HMR_7013 [cytosol] → (1S)-hydroxy-(2S)-glutathionyl-1,2-dihydronaphthalene [cytosol] | several | - | - | -
(No13) | 2.02758e-07 prot_P09210 [extracellular] + pmet_HMR_7022 [cytosol] → aflatoxin B1-exo-8,9-epoxide-GSH [cytosol] | several | - | - | -
(No13) | 2.02758e-07 prot_P09210 [extracellular] + pmet_HMR_7029 [cytosol] → hydrochloride [cytosol] + S-(1,2-dichlorovinyl)glutathione [cytosol] | several | - | - | -
(No13) | 2.02758e-07 prot_P09210 [extracellular] + pmet_HMR_7041 [cytosol] → 3,4-dihydro-3-hydroxy-4-S-glutathionyl bromobenzene [cytosol] | several | - | - | -
(No13) | 2.02758e-07 prot_P09210 [extracellular] + pmet_HMR_7050 [cytosol] → 2,3-dihydro-2-S-glutathionyl-3-hydroxy bromobenzene [cytosol] | several | - | - | -
(No13) | 2.02758e-07 prot_P09210 [extracellular] + pmet_HMR_7079 [cytosol] → 1-nitro-5-hydroxy-6-glutathionyl-5,6-dihydronaphthalene [cytosol] | several | - | - | -
(No13) | 2.02758e-07 prot_P09210 [extracellular] + pmet_HMR_7080 [cytosol] → 1-nitro-5-glutathionyl-6-hydroxy-5,6-dihydronaphthalene [cytosol] | several | - | - | -
(No13) | 2.02758e-07 prot_P09210 [extracellular] + pmet_HMR_7083 [cytosol] → 1-nitro-7-hydroxy-8-glutathionyl-7,8-dihydronaphthalene [cytosol] | several | - | - | -
(No13) | 2.02758e-07 prot_P09210 [extracellular] + pmet_HMR_7084 [cytosol] → 1-nitro-7-glutathionyl-8-hydroxy-7,8-dihydronaphthalene [cytosol] | several | - | - | -
(No13) | 2.02758e-07 prot_P09210 [extracellular] + pmet_HMR_7089 [cytosol] → S-(2,2-dichloro-1-hydroxy)ethyl glutathione [cytosol] | several | - | - | -
(No13) | 2.02758e-07 prot_P09210 [extracellular] + pmet_HMR_7100 [cytosol] → hydrobromic acid [cytosol] + S-(formylmethyl)glutathione [cytosol] | several | - | - | -
draw_prot_P09246 | 132.139 prot_pool [peroxisome] → prot_P09246 [extracellular] | several | - | DBP | -
(No2) | pmet_HMR_0744 [cytosol] + 0.00650533 prot_P09246 [extracellular] → ADP [cytosol] + sphinganine-1-phosphate [cytosol] | several | - | - | -
(No2) | 0.00650533 prot_P09246 [extracellular] + pmet_HMR_0773 [cytosol] → ADP [cytosol] + sphingosine-1-phosphate [cytosol] | several | - | - | -
(No1) | sphingosine-1-phosphate [cytosol] + 4.65289e-06 prot_O95470 [extracellular] → ethanolamine-phosphate [cytosol] + hexadecenal [cytosol] | several | - | SGPL1 | -
(No1) | ethanolamine-phosphate [cytosol] + hexadecanal [cytosol] + 4.65289e-06 prot_O95470 [extracellular] → sphinganine-1-phosphate [cytosol] | several | - | SGPL1 | -
(No1) | ethanolamine-phosphate [cytosol] + H2O [cytosol] + 0.00135899 prot_Q8TBG4 [extracellular] → acetaldehyde [cytosol] + NH3 [cytosol] + Pi [cytosol] | several | - | AGXT2L1 [ETNPPL] | -
(No1) | ethanolamine-phosphate [cytosol] + SAM [cytosol] + 0.00380518 prot_Q02318 [extracellular] → N-methylethanolamine-phosphate [cytosol] + SAH [cytosol] | several | - | CYP27A1 | -
(No1) | N-methylethanolamine-phosphate [cytosol] + SAM [cytosol] + 0.00380518 prot_Q02318 [extracellular] → phosphodimethylethanolamine [cytosol] + SAH [cytosol] | several | - | CYP27A1 | -
(No1) | H+ [cytosol] + phosphodimethylethanolamine [cytosol] + SAM [cytosol] + 0.00380518 prot_Q02318 [extracellular] → phosphocholine [cytosol] + SAH [cytosol] | several | - | CYP27A1 | -
draw_prot_P09455 | 15.85 prot_pool [peroxisome] → prot_P09455 [extracellular] | several | - | RBP1 | -
(No2) | pmet_HMR_6635 [cytosol] + 0.031746 prot_P09455 [extracellular] → 1-lysolecithin pool [cytosol] + retinyl-ester [cytosol] | several | - | - | -
(No2) | 0.031746 prot_P09455 [extracellular] + pmet_HMR_6639 [cytosol] → 11-cis-retinyl-palmitate [cytosol] + 1-lysolecithin pool [cytosol] | several | - | - | -
draw_prot_P09619 | 123.967 prot_pool [peroxisome] → prot_P09619 [extracellular] | several | - | PDGFRB | -
(No26) | pmet_HMR_7617 [cytosol] + 5.05051e-06 prot_P09619 [extracellular] → tyrosine-phosphate [cytosol] + ADP [cytosol] | several | - | - | -
draw_prot_P09917 | 77.9824 prot_pool [peroxisome] → prot_P09917 [extracellular] | several | - | ALOX5 | -
(No1) | 15(R)-HEPE [cytosol] + O2 [cytosol] + 0.0347222 prot_P09917 [extracellular] → 5(S),6(S)-epoxy-15(R)-HEPE [cytosol] + H2O [cytosol] | several | - | ALOX5 | -
(No1) | 15(R)-HEPE [endoplasmic reticulum] + O2 [endoplasmic reticulum] + 0.0347222 prot_P09917 [extracellular] → 5(S),6(S)-epoxy-15(R)-HEPE [endoplasmic reticulum] + H2O [endoplasmic reticulum] | several | - | ALOX5 | -
(No1) | 15(R)-HEPE [peroxisome] + O2 [peroxisome] + 0.0347222 prot_P09917 [extracellular] → 5(S),6(S)-epoxy-15(R)-HEPE [peroxisome] + H2O [peroxisome] | several | - | ALOX5 | -
draw_prot_P0DMM9 | 34.1959 prot_pool [peroxisome] → prot_P0DMM9 [extracellular] | several | - | SULT1A3 | -
(No4) | pmet_HMR_7689 [cytosol] + 0.00154321 prot_P0DMM9 [extracellular] → dopamine-3-O-sulfate [cytosol] + PAP [cytosol] | several | - | - | -
(No4) | 0.00224014 prot_P0DMM9 [extracellular] + pmet_HMR_8534 [cytosol] → 3,5,3-triiodothyronine-4-sulfate [cytosol] + PAP [cytosol] | several | - | - | -
(No4) | 0.00224014 prot_P0DMM9 [extracellular] + pmet_HMR_8535 [cytosol] → PAP [cytosol] + tyramine-O-sulfate [cytosol] | several | - | - | -
(No4) | 0.00224014 prot_P0DMM9 [extracellular] + pmet_HMR_7688 [cytosol] → 4-nitrophenyl-sulfate [cytosol] + PAP [cytosol] | several | - | - | -
draw_prot_P0DMN0 | 34.1959 prot_pool [peroxisome] → prot_P0DMN0 [extracellular] | several | - | SULT1A4 | -
(No3) | pmet_HMR_7689 [cytosol] + 0.00154321 prot_P0DMN0 [extracellular] → dopamine-3-O-sulfate [cytosol] + PAP [cytosol] | several | - | - | -
(No3) | 0.00224014 prot_P0DMN0 [extracellular] + pmet_HMR_8534 [cytosol] → 3,5,3-triiodothyronine-4-sulfate [cytosol] + PAP [cytosol] | several | - | - | -
(No3) | 0.00224014 prot_P0DMN0 [extracellular] + pmet_HMR_8535 [cytosol] → PAP [cytosol] + tyramine-O-sulfate [cytosol] | several | - | - | -
(No3) | 0.00224014 prot_P0DMN0 [extracellular] + pmet_HMR_7688 [cytosol] → 4-nitrophenyl-sulfate [cytosol] + PAP [cytosol] | several | - | - | -
draw_prot_P0DP23 | 16.8374 prot_pool [peroxisome] → prot_P0DP23 [extracellular] | several | - | CALM1 | -
(No5) | pmet_HMR_9488 [cytosol] + 1.14548e-05 prot_P0DP23 [extracellular] → [phosphorylase A] [cytosol] + 4 ADP [cytosol] | several | - | - | -
draw_prot_P10234 | 39.1277 prot_pool [peroxisome] → prot_P10234 [extracellular] | several | - | DUT | -
(No2) | pmet_HMR_4643 [mitochondria] + 3.0292e-05 prot_P10234 [extracellular] → dUMP [mitochondria] + PPi [mitochondria] | several | - | - | -
draw_prot_P10635 | 55.769 prot_pool [peroxisome] → prot_P10635 [extracellular] | several | - | CYP2D6 | -
(No1) | pmet_HMR_2455 [cytosol] + 2.17865e-05 prot_P10635 [extracellular] → 9(10)-EpOME [cytosol] + H2O [cytosol] + NADP+ [cytosol] | several | - | - | -
(No1) | 2.17865e-05 prot_P10635 [extracellular] + pmet_HMR_2456 [endoplasmic reticulum] → 9(10)-EpOME [endoplasmic reticulum] + H2O [endoplasmic reticulum] + NADP+ [endoplasmic reticulum] | several | - | - | -
(No1) | 2.17865e-05 prot_P10635 [extracellular] + pmet_HMR_2457 [cytosol] → 12(13)-EpOME [cytosol] + H2O [cytosol] + NADP+ [cytosol] | several | - | - | -
(No1) | 2.17865e-05 prot_P10635 [extracellular] + pmet_HMR_2458 [endoplasmic reticulum] → 12(13)-EpOME [endoplasmic reticulum] + H2O [endoplasmic reticulum] + NADP+ [endoplasmic reticulum] | several | - | - | -
(No1) | 2.17865e-05 prot_P10635 [extracellular] + pmet_HMR_0931 [cytosol] → 7-HETE [cytosol] + H2O [cytosol] + NADP+ [cytosol] | several | - | - | -
(No1) | 2.17865e-05 prot_P10635 [extracellular] + pmet_HMR_0932 [cytosol] → 8-HETE [cytosol] + H2O [cytosol] + NADP+ [cytosol] | several | - | - | -
(No1) | 2.17865e-05 prot_P10635 [extracellular] + pmet_HMR_0933 [cytosol] → 9-HETE [cytosol] + H2O [cytosol] + NADP+ [cytosol] | several | - | - | -
(No1) | 2.17865e-05 prot_P10635 [extracellular] + pmet_HMR_0934 [cytosol] → 10-HETE [cytosol] + H2O [cytosol] + NADP+ [cytosol] | several | - | - | -
(No1) | 2.17865e-05 prot_P10635 [extracellular] + pmet_HMR_0935 [cytosol] → 11-HETE [cytosol] + H2O [cytosol] + NADP+ [cytosol] | several | - | - | -
(No1) | 2.17865e-05 prot_P10635 [extracellular] + pmet_HMR_0936 [cytosol] → 13-HETE [cytosol] + H2O [cytosol] + NADP+ [cytosol] | several | - | - | -
(No1) | 2.17865e-05 prot_P10635 [extracellular] + pmet_HMR_0937 [cytosol] → 16(R)-HETE [cytosol] + H2O [cytosol] + NADP+ [cytosol] | several | - | - | -
(No1) | 2.17865e-05 prot_P10635 [extracellular] + pmet_HMR_0938 [cytosol] → 17-HETE [cytosol] + H2O [cytosol] + NADP+ [cytosol] | several | - | - | -
(No1) | 2.17865e-05 prot_P10635 [extracellular] + pmet_HMR_0939 [cytosol] → 18-HETE [cytosol] + H2O [cytosol] + NADP+ [cytosol] | several | - | - | -
(No1) | 2.17865e-05 prot_P10635 [extracellular] + pmet_HMR_0940 [cytosol] → 19(S)-HETE [cytosol] + H2O [cytosol] + NADP+ [cytosol] | several | - | - | -
(No1) | 2.17865e-05 prot_P10635 [extracellular] + pmet_HMR_0942 [cytosol] → 5,6-EET [cytosol] + H2O [cytosol] + NADP+ [cytosol] | several | - | - | -
(No1) | 2.26943e-06 prot_P10635 [extracellular] + pmet_HMR_0943 [cytosol] → 5,6-EET [cytosol] + FAD [cytosol] + H2O [cytosol] | several | - | - | -
(No1) | 2.26943e-06 prot_P10635 [extracellular] + pmet_HMR_0944 [endoplasmic reticulum] → 5,6-EET [endoplasmic reticulum] + FAD [endoplasmic reticulum] + H2O [endoplasmic reticulum] | several | - | - | -
(No1) | 2.17865e-05 prot_P10635 [extracellular] + pmet_HMR_0946 [cytosol] → 8,9-EET [cytosol] + H2O [cytosol] + NADP+ [cytosol] | several | - | - | -
(No1) | 2.26943e-06 prot_P10635 [extracellular] + pmet_HMR_0947 [cytosol] → 8,9-EET [cytosol] + FAD [cytosol] + H2O [cytosol] | several | - | - | -
(No1) | 2.26943e-06 prot_P10635 [extracellular] + pmet_HMR_0948 [endoplasmic reticulum] → 8,9-EET [endoplasmic reticulum] + FAD [endoplasmic reticulum] + H2O [endoplasmic reticulum] | several | - | - | -
(No1) | 2.17865e-05 prot_P10635 [extracellular] + pmet_HMR_0950 [cytosol] → 11,12-EET [cytosol] + H2O [cytosol] + NADP+ [cytosol] | several | - | - | -
(No1) | 2.26943e-06 prot_P10635 [extracellular] + pmet_HMR_0951 [cytosol] → 11,12-EET [cytosol] + FAD [cytosol] + H2O [cytosol] | several | - | - | -
(No1) | 2.17865e-05 prot_P10635 [extracellular] + pmet_HMR_0954 [cytosol] → 14,15-EET [cytosol] + H2O [cytosol] + NADP+ [cytosol] | several | - | - | -
(No1) | 2.26943e-06 prot_P10635 [extracellular] + pmet_HMR_0955 [cytosol] → 14,15-EET [cytosol] + FAD [cytosol] + H2O [cytosol] | several | - | - | -
(No1) | 2.26943e-06 prot_P10635 [extracellular] + pmet_HMR_0956 [endoplasmic reticulum] → 14,15-EET [endoplasmic reticulum] + FAD [endoplasmic reticulum] + H2O [endoplasmic reticulum] | several | - | - | -
(No1) | 2.26943e-06 prot_P10635 [extracellular] + pmet_HMR_0991 [cytosol] → 15H-11,12-EETA [cytosol] | several | - | - | -
(No1) | 2.26943e-06 prot_P10635 [extracellular] + pmet_HMR_0992 [cytosol] → 15H-11,12-EETA [cytosol] + H2O [cytosol] | several | - | - | -
(No1) | 2.26943e-06 prot_P10635 [extracellular] + pmet_HMR_0993 [cytosol] → 15(S)-HPETE [cytosol] | several | - | - | -
(No1) | 2.26943e-06 prot_P10635 [extracellular] + pmet_HMR_0994 [cytosol] → 11h-14,15-EETA [cytosol] + H2O [cytosol] | several | - | - | -
(No1) | 2.17865e-05 prot_P10635 [extracellular] + pmet_HMR_1149 [cytosol] → 6,7-dihydro-5-oxo-LTB4 [cytosol] + NADP+ [cytosol] | several | - | - | -
(No1) | 2.17865e-05 prot_P10635 [extracellular] + pmet_HMR_1150 [mitochondria] → 6,7-dihydro-5-oxo-LTB4 [mitochondria] + NADP+ [mitochondria] | several | - | - | -
(No1) | 2.17865e-05 prot_P10635 [extracellular] + pmet_HMR_1151 [endoplasmic reticulum] → 6,7-dihydro-5-oxo-LTB4 [endoplasmic reticulum] + NADP+ [endoplasmic reticulum] | several | - | - | -
(No1) | 2.17865e-05 prot_P10635 [extracellular] + pmet_HMR_1152 [peroxisome] → 6,7-dihydro-5-oxo-LTB4 [peroxisome] + NADP+ [peroxisome] | several | - | - | -
(No1) | 2.17865e-05 prot_P10635 [extracellular] + pmet_HMR_1153 [cytosol] → 6,7-dihydro-LTB4 [cytosol] + NADP+ [cytosol] | several | - | - | -
(No1) | 2.17865e-05 prot_P10635 [extracellular] + pmet_HMR_1154 [mitochondria] → 6,7-dihydro-LTB4 [mitochondria] + NADP+ [mitochondria] | several | - | - | -
(No1) | 2.17865e-05 prot_P10635 [extracellular] + pmet_HMR_1155 [endoplasmic reticulum] → 6,7-dihydro-LTB4 [endoplasmic reticulum] + NADP+ [endoplasmic reticulum] | several | - | - | -
(No1) | 2.17865e-05 prot_P10635 [extracellular] + pmet_HMR_1156 [peroxisome] → 6,7-dihydro-LTB4 [peroxisome] + NADP+ [peroxisome] | several | - | - | -
(No1) | 2.17865e-05 prot_P10635 [extracellular] + pmet_HMR_1193 [cytosol] → 6,7-dihydro-5-oxo-12-epi-LTB4 [cytosol] + NADP+ [cytosol] | several | - | - | -
(No1) | 2.17865e-05 prot_P10635 [extracellular] + pmet_HMR_1194 [mitochondria] → 6,7-dihydro-5-oxo-12-epi-LTB4 [mitochondria] + NADP+ [mitochondria] | several | - | - | -
(No1) | 2.17865e-05 prot_P10635 [extracellular] + pmet_HMR_1195 [endoplasmic reticulum] → 6,7-dihydro-5-oxo-12-epi-LTB4 [endoplasmic reticulum] + NADP+ [endoplasmic reticulum] | several | - | - | -
(No1) | 2.17865e-05 prot_P10635 [extracellular] + pmet_HMR_1196 [peroxisome] → 6,7-dihydro-5-oxo-12-epi-LTB4 [peroxisome] + NADP+ [peroxisome] | several | - | - | -
(No1) | 2.17865e-05 prot_P10635 [extracellular] + pmet_HMR_7940 [endoplasmic reticulum] → estrone [endoplasmic reticulum] + formate [endoplasmic reticulum] + 2 H2O [endoplasmic reticulum] + NADP+ [endoplasmic reticulum] | several | - | - | -
(No1) | 2.17865e-05 prot_P10635 [extracellular] + pmet_HMR_7941 [endoplasmic reticulum] → estradiol-17beta [endoplasmic reticulum] + formate [endoplasmic reticulum] + 2 H2O [endoplasmic reticulum] + NADP+ [endoplasmic reticulum] | several | - | - | -
(No1) | 2.26943e-06 prot_P10635 [extracellular] + pmet_HMR_2029 [cytosol] → 19-hydroxytestosterone [cytosol] + H2O [cytosol] | several | - | - | -
(No1) | 2.26943e-06 prot_P10635 [extracellular] + pmet_HMR_2030 [cytosol] → 19-oxo-testosterone [cytosol] + 2 H2O [cytosol] | several | - | - | -
(No1) | 2.26943e-06 prot_P10635 [extracellular] + pmet_HMR_2031 [cytosol] → estradiol-17beta [cytosol] + formate [cytosol] + H2O [cytosol] | several | - | - | -
(No1) | 2.26943e-06 prot_P10635 [extracellular] + pmet_HMR_2032 [cytosol] → 19-hydroxyandrostenedione [cytosol] + H2O [cytosol] | several | - | - | -
(No1) | 2.26943e-06 prot_P10635 [extracellular] + pmet_HMR_2033 [cytosol] → 19-oxoandrostenedione [cytosol] + 2 H2O [cytosol] | several | - | - | -
(No1) | 2.26943e-06 prot_P10635 [extracellular] + pmet_HMR_2034 [cytosol] → estrone [cytosol] + formate [cytosol] + H2O [cytosol] | several | - | - | -
(No1) | 2.17865e-05 prot_P10635 [extracellular] + pmet_HMR_2042 [cytosol] → 2-hydroxyestradiol-17beta [cytosol] + H2O [cytosol] + NADP+ [cytosol] | several | - | - | -
draw_prot_P10746 | 28.6274 prot_pool [peroxisome] → prot_P10746 [extracellular] | several | - | UROS | -
draw_prot_P11150 | 55.9139 prot_pool [peroxisome] → prot_P11150 [extracellular] | several | - | LIPC | -
(No5) | 3.10945e-08 prot_P11150 [extracellular] + pmet_HMR_0665 [cytosol] → 1,2-diacylglycerol-LD-TAG pool [cytosol] + fatty acid-LD-TG3 pool [cytosol] | several | - | - | -
(No5) | 3.10945e-08 prot_P11150 [extracellular] + pmet_HMR_0667 [cytosol] → 1-acylglycerol-LD-TG1 pool [cytosol] + fatty acid-LD-TG2 pool [cytosol] | several | - | - | -
(No5) | 3.10945e-08 prot_P11150 [extracellular] + pmet_HMR_0668 [cytosol] → 1-acylglycerol-LD-PI pool [cytosol] + fatty acid-LD-PI pool [cytosol] | several | - | - | -
(No5) | 3.10945e-08 prot_P11150 [extracellular] + pmet_HMR_0669 [cytosol] → 1-acylglycerol-LD-PC pool [cytosol] + fatty acid-LD-PC pool [cytosol] | several | - | - | -
(No5) | 3.10945e-08 prot_P11150 [extracellular] + pmet_HMR_0670 [cytosol] → 1-acylglycerol-LD-PE pool [cytosol] + fatty acid-LD-PE pool [cytosol] | several | - | - | -
(No5) | 3.10945e-08 prot_P11150 [extracellular] + pmet_HMR_0671 [cytosol] → 1-acylglycerol-LD-PS pool [cytosol] + fatty acid-LD-PS pool [cytosol] | several | - | - | -
(No5) | 3.10945e-08 prot_P11150 [extracellular] + pmet_HMR_0672 [cytosol] → 1-acylglycerol-LD-SM pool [cytosol] + fatty acid-LD-SM pool [cytosol] | several | - | - | -
(No6) | 3.10945e-08 prot_P11150 [extracellular] + pmet_HMR_6636 [cytosol] → fatty acid-retinol pool [cytosol] + retinol [cytosol] | several | - | - | -
draw_prot_P11309 | 45.4122 prot_pool [peroxisome] → prot_P11309 [extracellular] | several | - | PIM1 | -
(No152) | pmet_HMR_9577 [cytosol] + 1.73611 prot_P11309 [extracellular] → ADP [cytosol] + phosphoprotein [cytosol] | several | - | - | -
draw_prot_P11362 | 91.8671 prot_pool [peroxisome] → prot_P11362 [extracellular] | several | - | FGFR1 | -
(No12) | pmet_HMR_7617 [cytosol] + 5.05051e-06 prot_P11362 [extracellular] → tyrosine-phosphate [cytosol] + ADP [cytosol] | several | - | - | -
draw_prot_P11801 | 48.0348 prot_pool [peroxisome] → prot_P11801 [extracellular] | several | - | PSKH1 | -
(No189) | pmet_HMR_9577 [cytosol] + 1.73611 prot_P11801 [extracellular] → ADP [cytosol] + phosphoprotein [cytosol] | several | - | - | -
draw_prot_P11802 | 33.7296 prot_pool [peroxisome] → prot_P11802 [extracellular] | several | - | CDK4 | -
(No146) | pmet_HMR_9577 [cytosol] + 0.000992063 prot_P11802 [extracellular] → ADP [cytosol] + phosphoprotein [cytosol] | several | - | - | -
draw_prot_P11926 | 51.1477 prot_pool [peroxisome] → prot_P11926 [extracellular] | several | - | ODC1 | -
draw_prot_P12074 | 12.1547 prot_pool [peroxisome] → prot_P12074 [extracellular] | several | - | COX6A1 | -
(No2) | pmet_HMR_6914 [mitochondria] + 9.25926e-05 prot_P12074 [extracellular] → 4 ferricytochrome C [mitochondria] + 4 H+ [cytosol] + 2 H2O [mitochondria] | several | - | - | -
draw_prot_P12532 | 47.0364 prot_pool [peroxisome] → prot_P12532 [extracellular] | several | - | CKMT1B | -
(No4) | pmet_HMR_8427 [mitochondria] + 5.74752e-07 prot_P12532 [extracellular] → ATP [mitochondria] + creatine [mitochondria] | several | - | - | -
(No4) | 6.66134e-07 prot_P12532 [extracellular] + pmet_HMR_4584 [cytosol] → ADP [cytosol] + creatine-phosphate [cytosol] + 2 H+ [cytosol] | several | - | - | -
(reversible) (No4) | 6.66134e-07 prot_P12532 [extracellular] + pmet_HMR_8427_REV [mitochondria] → ADP [mitochondria] + creatine-phosphate [mitochondria] + 2 H+ [mitochondria] | several | - | - | -
(reversible) (No4) | 5.74752e-07 prot_P12532 [extracellular] + pmet_HMR_4584_REV [cytosol] → ATP [cytosol] + creatine [cytosol] | several | - | - | -
draw_prot_P13497 | 111.247 prot_pool [peroxisome] → prot_P13497 [extracellular] | several | - | BMP1 | -
draw_prot_P13637 | 111.747 prot_pool [peroxisome] → prot_P13637 [extracellular] | several | - | ATP1A3 | -
draw_prot_P13686 | 36.5984 prot_pool [peroxisome] → prot_P13686 [extracellular] | several | - | ACP5 | -
(No1) | pmet_HMR_4270 [cytosol] + 1.15741e-06 prot_P13686 [extracellular] → NAD+ [cytosol] + Pi [cytosol] | several | - | - | -
(No1) | 1.15741e-06 prot_P13686 [extracellular] + pmet_HMR_6507 [cytosol] → Pi [cytosol] + riboflavin [cytosol] | several | - | - | -
draw_prot_P14060 | 42.2511 prot_pool [peroxisome] → prot_P14060 [extracellular] | several | - | HSD3B1 | -
(No1) | pmet_HMR_7930 [cytosol] + 0.00231481 prot_P14060 [extracellular] → H+ [cytosol] + NADH [cytosol] + progesterone [cytosol] | several | - | - | -
(No1) | H+ [cytosol] + NADPH [cytosol] + progesterone [cytosol] + 0.00016835 prot_Q04828 [extracellular] → 20alpha-hydroxy-4-pregnen-3-one [cytosol] + NADP+ [cytosol] | several | - | AKR1C1 | -
(No1) | 0.00016835 prot_P14060 [extracellular] + pmet_HMR_7971 [endoplasmic reticulum] → 5alpha-androstane-3,17-dione [endoplasmic reticulum] + H2O [endoplasmic reticulum] + NAD+ [endoplasmic reticulum] | several | - | - | -
draw_prot_P14091 | 43.3117 prot_pool [peroxisome] → prot_P14091 [extracellular] | several | - | CTSE | -
draw_prot_P14555 | 16.0825 prot_pool [peroxisome] → prot_P14555 [extracellular] | several | - | PLA2G2A | -
(No7) | pmet_HMR_5254 [lysosome] + 1.32749e-08 prot_P14555 [extracellular] → 2-lysolecithin pool [lysosome] + fatty acid-LD-PC pool [lysosome] | several | - | - | -
(No7) | 1.32749e-08 prot_P14555 [extracellular] + pmet_HMR_0630 [cytosol] → 2-lysolecithin pool [cytosol] + fatty acid-LD-PC pool [cytosol] | several | - | - | -
(No7) | 1.32749e-08 prot_P14555 [extracellular] + pmet_HMR_0643 [cytosol] → 1-acyl-PE pool [cytosol] + fatty acid-LD-PE pool [cytosol] | several | - | - | -
(No7) | 1.32749e-08 prot_P14555 [extracellular] + pmet_HMR_7603 [cytosol] → 1-(1-alkenyl)-sn-glycero-3-phosphoethanolamine [cytosol] + fatty acid-LD-TG2 pool [cytosol] | several | - | - | -
(No7) | 1.32749e-08 prot_P14555 [extracellular] + pmet_HMR_7615 [cytosol] → 1-organyl-2-lyso-sn-glycero-3-phosphocholine [cytosol] + fatty acid-LD-TG2 pool [cytosol] | several | - | - | -
draw_prot_P14902 | 45.3259 prot_pool [peroxisome] → prot_P14902 [extracellular] | several | - | IDO1 | -
(No1) | pmet_HMR_4214 [cytosol] + 9.57854e-05 prot_P14902 [extracellular] → L-formylkynurenine [cytosol] | several | - | - | -
(No1) | H2O [cytosol] + L-formylkynurenine [cytosol] + 1.05219e-05 prot_Q63HM1 [extracellular] → formate [cytosol] + kynurenine [cytosol] | several | - | AFMID | -
(No1) | 9.57854e-05 prot_P14902 [extracellular] + pmet_HMR_6716 [cytosol] → 5-hydroxy-N-formylkynurenine [cytosol] | several | - | - | -
(No1) | 5-hydroxy-N-formylkynurenine [cytosol] + H2O [cytosol] + 1.05219e-05 prot_Q63HM1 [extracellular] → 5-hydroxykynurenine [cytosol] + formate [cytosol] | several | - | AFMID | -
(No1) | 5-hydroxykynurenine [cytosol] + 0.000112007 prot_P20711 [extracellular] → 5-hydroxykynurenamine [cytosol] + CO2 [cytosol] | several | - | DDC | -
draw_prot_P15090 | 14.7187 prot_pool [peroxisome] → prot_P15090 [extracellular] | several | - | FABP4 | -
(No8) | 6.34196e-06 prot_P15090 [extracellular] + pmet_HMR_0155 [extracellular] → butyrate [cytosol] | several | - | - | -
(No8) | 4.62963e-05 prot_P15090 [extracellular] + pmet_HMR_0164 [extracellular] → valeric acid [cytosol] | several | - | - | -
(No8) | 4.62963e-05 prot_P15090 [extracellular] + pmet_HMR_0167 [extracellular] → hexanoic acid [cytosol] | several | - | - | -
(No8) | 4.62963e-05 prot_P15090 [extracellular] + pmet_HMR_0170 [extracellular] → heptylic acid [cytosol] | several | - | - | -
(No8) | 4.62963e-05 prot_P15090 [extracellular] + pmet_HMR_0173 [extracellular] → octanoic acid [cytosol] | several | - | - | -
(No8) | 4.62963e-05 prot_P15090 [extracellular] + pmet_HMR_0176 [extracellular] → nonanoic acid [cytosol] | several | - | - | -
(No8) | 4.62963e-05 prot_P15090 [extracellular] + pmet_HMR_0179 [extracellular] → decanoic acid [cytosol] | several | - | - | -
(No8) | 4.62963e-05 prot_P15090 [extracellular] + pmet_HMR_0183 [extracellular] → undecylic acid [cytosol] | several | - | - | -
(No8) | 4.62963e-05 prot_P15090 [extracellular] + pmet_HMR_0187 [extracellular] → lauric acid [cytosol] | several | - | - | -
(No8) | 4.62963e-05 prot_P15090 [extracellular] + pmet_HMR_0191 [extracellular] → tridecylic acid [cytosol] | several | - | - | -
(No8) | 4.62963e-05 prot_P15090 [extracellular] + pmet_HMR_0195 [extracellular] → myristic acid [cytosol] | several | - | - | -
(No8) | 4.62963e-05 prot_P15090 [extracellular] + pmet_HMR_0199 [extracellular] → (9E)-tetradecenoic acid [cytosol] | several | - | - | -
(No8) | 4.62963e-05 prot_P15090 [extracellular] + pmet_HMR_0203 [extracellular] → (7Z)-tetradecenoic acid [cytosol] | several | - | - | -
(No8) | 4.62963e-05 prot_P15090 [extracellular] + pmet_HMR_0208 [extracellular] → physeteric acid [cytosol] | several | - | - | -
(No8) | 4.62963e-05 prot_P15090 [extracellular] + pmet_HMR_0212 [extracellular] → pentadecylic acid [cytosol] | several | - | - | -
(No8) | 0.0106838 prot_P15090 [extracellular] + pmet_HMR_0216 [extracellular] → palmitate [cytosol] | several | - | - | -
(No8) | 4.62963e-05 prot_P15090 [extracellular] + pmet_HMR_0225 [extracellular] → palmitolate [cytosol] | several | - | - | -
(No8) | 4.62963e-05 prot_P15090 [extracellular] + pmet_HMR_0232 [extracellular] → 7-palmitoleic acid [cytosol] | several | - | - | -
(No8) | 4.62963e-05 prot_P15090 [extracellular] + pmet_HMR_0236 [extracellular] → margaric acid [cytosol] | several | - | - | -
(No8) | 4.62963e-05 prot_P15090 [extracellular] + pmet_HMR_0240 [extracellular] → (10Z)-heptadecenoic acid [cytosol] | several | - | - | -
(No8) | 4.62963e-05 prot_P15090 [extracellular] + pmet_HMR_0244 [extracellular] → 9-heptadecylenic acid [cytosol] | several | - | - | -
(No8) | 0.00448029 prot_P15090 [extracellular] + pmet_HMR_0248 [extracellular] → stearate [cytosol] | several | - | - | -
(No8) | 4.62963e-05 prot_P15090 [extracellular] + pmet_HMR_0254 [extracellular] → (13Z)-octadecenoic acid [cytosol] | several | - | - | -
(No8) | 4.62963e-05 prot_P15090 [extracellular] + pmet_HMR_0258 [extracellular] → cis-vaccenic acid [cytosol] | several | - | - | -
(No8) | 4.62963e-05 prot_P15090 [extracellular] + pmet_HMR_0262 [extracellular] → oleate [cytosol] | several | - | - | -
(No8) | 4.62963e-05 prot_P15090 [extracellular] + pmet_HMR_0266 [extracellular] → elaidate [cytosol] | several | - | - | -
(No8) | 4.62963e-05 prot_P15090 [extracellular] + pmet_HMR_0270 [extracellular] → (7Z)-octadecenoic acid [cytosol] | several | - | - | -
(No8) | 4.62963e-05 prot_P15090 [extracellular] + pmet_HMR_0274 [extracellular] → (6Z,9Z)-octadecadienoic acid [cytosol] | several | - | - | -
(No8) | 4.62963e-05 prot_P15090 [extracellular] + pmet_HMR_0278 [extracellular] → nonadecylic acid [cytosol] | several | - | - | -
(No8) | 4.62963e-05 prot_P15090 [extracellular] + pmet_HMR_0282 [extracellular] → eicosanoate [cytosol] | several | - | - | -
(No8) | 4.62963e-05 prot_P15090 [extracellular] + pmet_HMR_0288 [extracellular] → (13Z)-eicosenoic acid [cytosol] | several | - | - | -
(No8) | 4.62963e-05 prot_P15090 [extracellular] + pmet_HMR_0292 [extracellular] → cis-gondoic acid [cytosol] | several | - | - | -
(No8) | 4.62963e-05 prot_P15090 [extracellular] + pmet_HMR_0296 [extracellular] → 9-eicosenoic acid [cytosol] | several | - | - | -
(No8) | 4.62963e-05 prot_P15090 [extracellular] + pmet_HMR_0300 [extracellular] → 8,11-eicosadienoic acid [cytosol] | several | - | - | -
(No8) | 4.62963e-05 prot_P15090 [extracellular] + pmet_HMR_0304 [extracellular] → mead acid [cytosol] | several | - | - | -
(No8) | 4.62963e-05 prot_P15090 [extracellular] + pmet_HMR_0308 [extracellular] → henicosanoic acid [cytosol] | several | - | - | -
(No8) | 4.62963e-05 prot_P15090 [extracellular] + pmet_HMR_0312 [extracellular] → behenic acid [cytosol] | several | - | - | -
(No8) | 4.62963e-05 prot_P15090 [extracellular] + pmet_HMR_0318 [extracellular] → cis-erucic acid [cytosol] | several | - | - | -
(No8) | 4.62963e-05 prot_P15090 [extracellular] + pmet_HMR_0322 [extracellular] → cis-cetoleic acid [cytosol] | several | - | - | -
(No8) | 4.62963e-05 prot_P15090 [extracellular] + pmet_HMR_0326 [extracellular] → tricosanoic acid [cytosol] | several | - | - | -
(No8) | 4.62963e-05 prot_P15090 [extracellular] + pmet_HMR_0330 [extracellular] → lignocerate [cytosol] | several | - | - | -
(No8) | 4.62963e-05 prot_P15090 [extracellular] + pmet_HMR_0336 [extracellular] → nervonic acid [cytosol] | several | - | - | -
(No8) | 4.62963e-05 prot_P15090 [extracellular] + pmet_HMR_0340 [extracellular] → cerotic acid [cytosol] | several | - | - | -
(No8) | 4.62963e-05 prot_P15090 [extracellular] + pmet_HMR_0344 [extracellular] → ximenic acid [cytosol] | several | - | - | -
(No8) | 4.62963e-05 prot_P15090 [extracellular] + pmet_HMR_0348 [extracellular] → linolenate [cytosol] | several | - | - | -
(No8) | 4.62963e-05 prot_P15090 [extracellular] + pmet_HMR_0352 [extracellular] → stearidonic acid [cytosol] | several | - | - | -
(No8) | 4.62963e-05 prot_P15090 [extracellular] + pmet_HMR_0356 [extracellular] → omega-3-arachidonic acid [cytosol] | several | - | - | -
(No8) | 4.62963e-05 prot_P15090 [extracellular] + pmet_HMR_0360 [extracellular] → EPA [cytosol] | several | - | - | -
(No8) | 4.62963e-05 prot_P15090 [extracellular] + pmet_HMR_0364 [extracellular] → DPA [cytosol] | several | - | - | -
(No8) | 4.62963e-05 prot_P15090 [extracellular] + pmet_HMR_0368 [extracellular] → (9Z,12Z,15Z,18Z,21Z)-TPA [cytosol] | several | - | - | -
draw_prot_P15735 | 46.4419 prot_pool [peroxisome] → prot_P15735 [extracellular] | several | - | PHKG2 | -
(No4) | pmet_HMR_9488 [cytosol] + 1.14548e-05 prot_P15735 [extracellular] → [phosphorylase A] [cytosol] + 4 ADP [cytosol] | several | - | - | -
draw_prot_P16050 | 74.8038 prot_pool [peroxisome] → prot_P16050 [extracellular] | several | - | ALOX15 | -
(No1) | pmet_HMR_2440 [cytosol] + 2.12044e-05 prot_P16050 [extracellular] → 13(S)-HPODE [cytosol] | several | - | - | -
draw_prot_P16298 | 59.0237 prot_pool [peroxisome] → prot_P16298 [extracellular] | several | - | PPP3CB | -
(No14) | pmet_HMR_9578 [cytosol] + 1.63399e-06 prot_P16298 [extracellular] → [protein] [cytosol] + Pi [cytosol] | several | - | - | -
draw_prot_P16442 | 40.9335 prot_pool [peroxisome] → prot_P16442 [extracellular] | several | - | ABO | -
(No1) | type I H glycolipid [Golgi apparatus] + UDP-N-acetyl-D-galactosamine [Golgi apparatus] + 3.65497e-05 prot_P16442 [extracellular] → type I A glycolipid [Golgi apparatus] + UDP [Golgi apparatus] | several | - | ABO | -
(No1) | GDP-L-fucose [Golgi apparatus] + type I A glycolipid [Golgi apparatus] + 3.46356e-05 prot_P51993 [extracellular] → fucacgalfucgalacglcgalgluside heparan sulfate [Golgi apparatus] + GDP [Golgi apparatus] | several | - | FUT6 | -
(No1) | type I H glycolipid [Golgi apparatus] + UDP-galactose [Golgi apparatus] + 5.34188e-05 prot_P16442 [extracellular] → type I B glycolipid [Golgi apparatus] + UDP [Golgi apparatus] | several | - | ABO | -
(No1) | GDP-L-fucose [Golgi apparatus] + type I B glycolipid [Golgi apparatus] + 3.46356e-05 prot_P51993 [extracellular] → fucgalfucgalacglcgalgluside heparan sulfate [Golgi apparatus] + GDP [Golgi apparatus] | several | - | FUT6 | -
(No1) | type II H glycolipid [Golgi apparatus] + UDP-N-acetyl-D-galactosamine [Golgi apparatus] + 3.65497e-05 prot_P16442 [extracellular] → acgalfuc12gal14acglcgalgluside heparan sulfate [Golgi apparatus] + UDP [Golgi apparatus] | several | - | ABO | -
(No1) | acgalfuc12gal14acglcgalgluside heparan sulfate [Golgi apparatus] + UDP-galactose [Golgi apparatus] + 0.00156937 prot_Q9Y2A9 [extracellular] → galacgalfuc12gal14acglcgalgluside heparan sulfate [Golgi apparatus] + UDP [Golgi apparatus] | several | - | B3GNT3 | -
draw_prot_P16671 | 53.0527 prot_pool [peroxisome] → prot_P16671 [extracellular] | several | - | CD36 | -
(No15) | pmet_HMR_0030 [cytosol] + 6.61376e-11 prot_P16671 [extracellular] → activation-ppara [nucleus] | several | - | - | -
(No3) | 6.34196e-06 prot_P16671 [extracellular] + pmet_HMR_0155 [extracellular] → butyrate [cytosol] | several | - | - | -
(No3) | 4.62963e-05 prot_P16671 [extracellular] + pmet_HMR_0164 [extracellular] → valeric acid [cytosol] | several | - | - | -
(No3) | 4.62963e-05 prot_P16671 [extracellular] + pmet_HMR_0167 [extracellular] → hexanoic acid [cytosol] | several | - | - | -
(No3) | 4.62963e-05 prot_P16671 [extracellular] + pmet_HMR_0170 [extracellular] → heptylic acid [cytosol] | several | - | - | -
(No3) | 4.62963e-05 prot_P16671 [extracellular] + pmet_HMR_0173 [extracellular] → octanoic acid [cytosol] | several | - | - | -
(No3) | 4.62963e-05 prot_P16671 [extracellular] + pmet_HMR_0176 [extracellular] → nonanoic acid [cytosol] | several | - | - | -
(No3) | 4.62963e-05 prot_P16671 [extracellular] + pmet_HMR_0179 [extracellular] → decanoic acid [cytosol] | several | - | - | -
(No3) | 4.62963e-05 prot_P16671 [extracellular] + pmet_HMR_0183 [extracellular] → undecylic acid [cytosol] | several | - | - | -
(No3) | 4.62963e-05 prot_P16671 [extracellular] + pmet_HMR_0187 [extracellular] → lauric acid [cytosol] | several | - | - | -
(No3) | 4.62963e-05 prot_P16671 [extracellular] + pmet_HMR_0191 [extracellular] → tridecylic acid [cytosol] | several | - | - | -
(No3) | 4.62963e-05 prot_P16671 [extracellular] + pmet_HMR_0195 [extracellular] → myristic acid [cytosol] | several | - | - | -
(No3) | 4.62963e-05 prot_P16671 [extracellular] + pmet_HMR_0199 [extracellular] → (9E)-tetradecenoic acid [cytosol] | several | - | - | -
(No3) | 4.62963e-05 prot_P16671 [extracellular] + pmet_HMR_0203 [extracellular] → (7Z)-tetradecenoic acid [cytosol] | several | - | - | -
(No3) | 4.62963e-05 prot_P16671 [extracellular] + pmet_HMR_0208 [extracellular] → physeteric acid [cytosol] | several | - | - | -
(No3) | 4.62963e-05 prot_P16671 [extracellular] + pmet_HMR_0212 [extracellular] → pentadecylic acid [cytosol] | several | - | - | -
(No3) | 0.0106838 prot_P16671 [extracellular] + pmet_HMR_0216 [extracellular] → palmitate [cytosol] | several | - | - | -
(No3) | 4.62963e-05 prot_P16671 [extracellular] + pmet_HMR_0225 [extracellular] → palmitolate [cytosol] | several | - | - | -
(No3) | 4.62963e-05 prot_P16671 [extracellular] + pmet_HMR_0232 [extracellular] → 7-palmitoleic acid [cytosol] | several | - | - | -
(No3) | 4.62963e-05 prot_P16671 [extracellular] + pmet_HMR_0236 [extracellular] → margaric acid [cytosol] | several | - | - | -
(No3) | 4.62963e-05 prot_P16671 [extracellular] + pmet_HMR_0240 [extracellular] → (10Z)-heptadecenoic acid [cytosol] | several | - | - | -
(No3) | 4.62963e-05 prot_P16671 [extracellular] + pmet_HMR_0244 [extracellular] → 9-heptadecylenic acid [cytosol] | several | - | - | -
(No3) | 0.00448029 prot_P16671 [extracellular] + pmet_HMR_0248 [extracellular] → stearate [cytosol] | several | - | - | -
(No3) | 4.62963e-05 prot_P16671 [extracellular] + pmet_HMR_0254 [extracellular] → (13Z)-octadecenoic acid [cytosol] | several | - | - | -
(No3) | 4.62963e-05 prot_P16671 [extracellular] + pmet_HMR_0258 [extracellular] → cis-vaccenic acid [cytosol] | several | - | - | -
(No3) | 4.62963e-05 prot_P16671 [extracellular] + pmet_HMR_0262 [extracellular] → oleate [cytosol] | several | - | - | -
(No3) | 4.62963e-05 prot_P16671 [extracellular] + pmet_HMR_0266 [extracellular] → elaidate [cytosol] | several | - | - | -
(No3) | 4.62963e-05 prot_P16671 [extracellular] + pmet_HMR_0270 [extracellular] → (7Z)-octadecenoic acid [cytosol] | several | - | - | -
(No3) | 4.62963e-05 prot_P16671 [extracellular] + pmet_HMR_0274 [extracellular] → (6Z,9Z)-octadecadienoic acid [cytosol] | several | - | - | -
(No3) | 4.62963e-05 prot_P16671 [extracellular] + pmet_HMR_0278 [extracellular] → nonadecylic acid [cytosol] | several | - | - | -
(No3) | 4.62963e-05 prot_P16671 [extracellular] + pmet_HMR_0282 [extracellular] → eicosanoate [cytosol] | several | - | - | -
(No3) | 4.62963e-05 prot_P16671 [extracellular] + pmet_HMR_0288 [extracellular] → (13Z)-eicosenoic acid [cytosol] | several | - | - | -
(No3) | 4.62963e-05 prot_P16671 [extracellular] + pmet_HMR_0292 [extracellular] → cis-gondoic acid [cytosol] | several | - | - | -
(No3) | 4.62963e-05 prot_P16671 [extracellular] + pmet_HMR_0296 [extracellular] → 9-eicosenoic acid [cytosol] | several | - | - | -
(No3) | 4.62963e-05 prot_P16671 [extracellular] + pmet_HMR_0300 [extracellular] → 8,11-eicosadienoic acid [cytosol] | several | - | - | -
(No3) | 4.62963e-05 prot_P16671 [extracellular] + pmet_HMR_0304 [extracellular] → mead acid [cytosol] | several | - | - | -
(No3) | 4.62963e-05 prot_P16671 [extracellular] + pmet_HMR_0308 [extracellular] → henicosanoic acid [cytosol] | several | - | - | -

Subsystem: Transport